One subsystem of 2775506928_genes (wtscott31/megasphaera-mjr8396c-gem), a genome-scale metabolic model of an organism or community that the file does not name: 15 reactions and 4 genes.

1. Adenosine:phosphate alpha-D-ribosyltransferase, EC 2.4.2.1
   Phosphate + Adenosine ⇌ Adenine + Ribose 1-phosphate  (cytosol)
   Genes: 2776382873 or 2776383271

2. AMP:diphosphate phospho-D-ribosyltransferase, EC 2.4.2.8
   PRPP + Adenine → PPi + H+ + AMP  (cytosol)
   Genes: 2776381555

3. Deoxyadenosine:orthophosphate ribosyltransferase, EC 2.4.2.1
   Phosphate + Deoxyadenosine ⇌ Adenine + deoxyribose-1-phosphate  (cytosol)
   Genes: 2776382873 or 2776383271

4. Deoxyguanosine:orthophosphate ribosyltransferase, EC 2.4.2.2, 2.4.2.4
   Phosphate + Deoxyguanosine ⇌ Guanine + deoxyribose-1-phosphate  (cytosol)
   Genes: 2776381847 or 2776382873 or 2776383271

5. GMP:diphosphate 5-phospho-alpha-D-ribosyltransferase, EC 2.4.2.8
   PRPP + Guanine → PPi + H+ + GMP  (cytosol)
   Genes: 2776381555

6. guanosine:phosphate alpha-D-ribosyltransferase, EC 2.4.2.1
   Phosphate + Guanosine ⇌ Ribose 1-phosphate + Guanine  (cytosol)
   Genes: 2776382873 or 2776383271

7. inosine:phosphate alpha-D-ribosyltransferase, EC 2.4.2.1
   Phosphate + Inosine ⇌ Ribose 1-phosphate + HYXN  (cytosol)
   Genes: 2776382873 or 2776383271

8. Deoxyinosine:orthophosphate ribosyltransferase, EC 2.4.2.2, 2.4.2.4
   Phosphate + Deoxyinosine ⇌ HYXN + deoxyribose-1-phosphate  (cytosol)
   Genes: 2776381847 or 2776382873 or 2776383271

9. deoxyuridine:orthophosphate 2-deoxy-D-ribosyltransferase, EC 2.4.2.2, 2.4.2.4
   Phosphate + Deoxyuridine ⇌ Uracil + deoxyribose-1-phosphate  (cytosol)
   Genes: 2776381847 or 2776382873 or 2776383271

10. purine-nucleoside:phosphate ribosyltransferase, EC 2.4.2.1
   Phosphate + Nebularine ⇌ Ribose 1-phosphate + Purine  (cytosol)
   Genes: 2776382873 or 2776383271

11. N-Ribosylnicotinamide:orthophosphate ribosyltransferase, EC 2.4.2.1
   Phosphate + N-Ribosylnicotinamide → H+ + Ribose 1-phosphate + Nicotinamide  (cytosol)
   Genes: 2776382873 or 2776383271

12. Nicotinate D-ribonucleoside:orthophosphate ribosyltransferase, EC 2.4.2.1
   Phosphate + Nicotinate D-ribonucleoside → H+ + Ribose 1-phosphate + Niacin  (cytosol)
   Genes: 2776382873 or 2776383271

13. Xanthosine:orthophosphate ribosyltransferase, EC 2.4.2.1
   Phosphate + Xanthosine → Ribose 1-phosphate + XAN  (cytosol)
   Genes: 2776382873 or 2776383271

14. 1-(5'-Phosphoribosyl)-5-amino-4-imidazolecarboxamide:pyrophosphate phosphoribosyltransferase, EC 2.4.2.7
   PRPP + 5-Amino-4-imidazolecarboxyamide → PPi + H+ + AICAR  (cytosol)

15. adenine phosphoribosyltransferase, EC 2.4.2.7
   PPi + H+ + AICAR ⇌ PRPP + C04051  (cytosol)

Genes: 2776381555, 2776382873, 2776383271, 2776381847

Subsystem: adenine and adenosine salvage I